Rectum.out.p_ctg.gfa.seq.fa.len.circular.fa.047 (ParkinsonLab/ChickenGIT_modeling): reductive monocarboxylic acid cycle
Organism: an organism or community that the file does not name
3 reactions and 1 gene.

1. propanoyl-CoA:formate C-propanoyltransferase, EC 2.3.1.54
   CoA + 2-Oxobutyrate -> Formate + Propionyl-CoA  (cytosol)
   Genes: Rectum_out_p_ctg_gfa_seq_fa_len_circular_1528942_1531149
   KEGG R06987; MetaNetX MNXR102135

2. Acetyl-CoA:formate C-acetyltransferase, EC 2.3.1.54
   Pyruvate + CoA -> Acetyl-CoA + Formate  (cytosol)
   Genes: Rectum_out_p_ctg_gfa_seq_fa_len_circular_1528942_1531149
   KEGG R00212; MetaNetX MNXR102514

3. pyruvate ferredoxin oxidoreductase, EC 1.2.7.1
   H+ + CO2 + Acetyl-CoA + 2 Reducedferredoxin <-> Pyruvate + CoA + 2 Oxidizedferredoxin  (cytosol)